A KEGG organism pathway
Organism: Candidatus Kinetoplastidibacterium galati (Prokaryotes > Bacteria > Betaproteobacteria > Kinetoplastidibacterium)
The steps and any description are KEGG's general ones. This genome's genes are matched to them by orthology.

[Reaction sequence 1]
Step 1: ADP => dADP. dADP + Thioredoxin disulfide + H2O <=> Thioredoxin + ADP (R02017, EC 1.17.4.1). Catalysed by ribonucleoside-diphosphate reductase alpha chain: ST1E_0041; ribonucleoside-diphosphate reductase beta chain: ST1E_0043.
Step 2: dADP <=> dATP. ATP + dADP <=> ADP + dATP (R01137, EC 2.7.4.6). Catalysed by nucleoside-diphosphate kinase: ST1E_0734.
Step 3: New starting compound: GDP => dGDP. dGDP + Thioredoxin disulfide + H2O <=> GDP + Thioredoxin (R02019, EC 1.17.4.1). Catalysed by ribonucleoside-diphosphate reductase alpha chain: ST1E_0041; ribonucleoside-diphosphate reductase beta chain: ST1E_0043.
Step 4: dGDP <=> dGTP. ATP + dGDP <=> ADP + dGTP (R01857, EC 2.7.4.6). Catalysed by nucleoside-diphosphate kinase: ST1E_0734.
Step 5: New starting compound: CDP => dCDP. dCDP + Thioredoxin disulfide + H2O <=> Thioredoxin + CDP (R02024, EC 1.17.4.1). Catalysed by ribonucleoside-diphosphate reductase alpha chain: ST1E_0041; ribonucleoside-diphosphate reductase beta chain: ST1E_0043.
Step 6: dCDP <=> dCTP. ATP + dCDP <=> ADP + dCTP (R02326, EC 2.7.4.6). Catalysed by nucleoside-diphosphate kinase: ST1E_0734.
Step 7: New starting compound: UDP <=> dUDP. dUDP + Thioredoxin disulfide + H2O <=> Thioredoxin + UDP (R02018, EC 1.17.4.1). Catalysed by ribonucleoside-diphosphate reductase alpha chain: ST1E_0041; ribonucleoside-diphosphate reductase beta chain: ST1E_0043.
Step 8: dUDP <=> dUTP. ATP + dUDP <=> ADP + dUTP (R02331, EC 2.7.4.6). Catalysed by nucleoside-diphosphate kinase: ST1E_0734.

[Reaction sequence 2]
Step 1: UDP <=> dUDP. Reaction R02018 (ST1E_0041, ST1E_0043), as in step 7 of reaction sequence 1.
Step 2: dUDP <=> dUTP. Reaction R02331 (ST1E_0734), as in step 8 of reaction sequence 1.
Step 3: dUTP => dUMP. dUTP + H2O <=> dUMP + Diphosphate (R02100, EC 3.6.1.23). Catalysed by dUTP diphosphatase: ST1E_0512.
Step 4: dUMP => dTMP. dUMP + 5,10-Methylenetetrahydrofolate <=> Dihydrofolate + dTMP (R02101, EC 2.1.1.45). Catalysed by thymidylate synthase: ST1E_0342.
Step 5: dTMP => dTDP. ATP + dTMP <=> ADP + dTDP (R02094, EC 2.7.4.9). Catalysed by dTMP kinase: ST1E_0657.
Step 6: dTDP <=> dTTP. ATP + dTDP <=> ADP + dTTP (R02093, EC 2.7.4.6). Catalysed by nucleoside-diphosphate kinase: ST1E_0734.

[Reaction sequence 3]
Step 1: IMP => Xanthosine 5'-phosphate. IMP + NAD+ + H2O <=> Xanthosine 5'-phosphate + NADH + H+ (R01130, EC 1.1.1.205). Catalysed by IMP dehydrogenase: ST1E_0666.
Step 2: Xanthosine 5'-phosphate => GMP. ATP + Xanthosine 5'-phosphate + Ammonia <=> AMP + Diphosphate + GMP (R01230, EC 6.3.5.2). Catalysed by GMP synthase (glutamine-hydrolysing): ST1E_0664. Alternatively: ATP + Xanthosine 5'-phosphate + L-Glutamine + H2O <=> AMP + Diphosphate + GMP + L-Glutamate (R01231, EC 6.3.5.2). Catalysed by GMP synthase (glutamine-hydrolysing): ST1E_0664.
Step 3: GMP <=> GDP. ATP + GMP <=> ADP + GDP (R00332, EC 2.7.4.8). Catalysed by guanylate kinase: ST1E_0578.
Step 4: GDP <=> GTP. ATP + GDP <=> ADP + GTP (R00330, EC 2.7.4.6). Catalysed by nucleoside-diphosphate kinase: ST1E_0734.

[Reaction sequence 4]
Step 1: UMP <=> UDP. ATP + UMP <=> ADP + UDP (R00158, EC 2.7.4.22). Catalysed by uridylate kinase: ST1E_0631.
Step 2: UDP <=> UTP. ATP + UDP <=> ADP + UTP (R00156, EC 2.7.4.6). Catalysed by nucleoside-diphosphate kinase: ST1E_0734.
Step 3: UTP => CTP. ATP + UTP + Ammonia <=> ADP + Orthophosphate + CTP (R00571, EC 6.3.4.2). Catalysed by CTP synthase: ST1E_0797. Alternatively: ATP + UTP + L-Glutamine + H2O <=> ADP + Orthophosphate + CTP + L-Glutamate (R00573, EC 6.3.4.2). Catalysed by CTP synthase: ST1E_0797.
Step 4: CTP <=> CDP. ATP + CDP <=> ADP + CTP (R00570, EC 2.7.4.6). Catalysed by nucleoside-diphosphate kinase: ST1E_0734.

[Reaction sequence 5]
Step 1: IMP => N6-(1,2-Dicarboxyethyl)-AMP. GTP + IMP + L-Aspartate <=> GDP + Orthophosphate + N6-(1,2-Dicarboxyethyl)-AMP (R01135, EC 6.3.4.4). Catalysed by adenylosuccinate synthase: ST1E_0718.
Step 2: N6-(1,2-Dicarboxyethyl)-AMP => AMP. N6-(1,2-Dicarboxyethyl)-AMP <=> Fumarate + AMP (R01083, EC 4.3.2.2). Catalysed by adenylosuccinate lyase: ST1E_0681.
Step 3: AMP <=> ADP. ATP + AMP <=> 2 ADP (R00127, EC 2.7.4.3). Catalysed by adenylate kinase: ST1E_0585.
Step 4: ADP <=> ATP. ATP + NDP <=> ADP + Nucleoside triphosphate (R00331, EC 2.7.4.6). Catalysed by nucleoside-diphosphate kinase: ST1E_0734.

[Further reactions]
  IMP => Inosine. IMP + H2O <=> Inosine + Orthophosphate (R01126, EC 3.1.3.5). Catalysed by 5'/3'-nucleotidase: ST1E_0560.
  AMP => Adenosine. AMP + H2O <=> Adenosine + Orthophosphate (R00183, EC 3.1.3.5). Catalysed by 5'/3'-nucleotidase: ST1E_0560.
  GMP => Guanosine. GMP + H2O <=> Guanosine + Orthophosphate (R01227, EC 3.1.3.5). Catalysed by 5'/3'-nucleotidase: ST1E_0560.
  AMP => Adenine. AMP + H2O <=> Adenine + D-Ribose 5-phosphate (R00182, EC 3.2.2.4). Catalysed by AMP nucleosidase: ST1E_0579.
  dGMP => Deoxyguanosine. dGMP + H2O <=> Deoxyguanosine + Orthophosphate (R01968, EC 3.1.3.5). Catalysed by 5'/3'-nucleotidase: ST1E_0560.
  dGMP <=> dGDP. ATP + dGMP <=> ADP + dGDP (R02090, EC 2.7.4.8). Catalysed by guanylate kinase: ST1E_0578.
  UMP => Uridine. UMP + H2O <=> Uridine + Orthophosphate (R00963, EC 3.1.3.5). Catalysed by 5'/3'-nucleotidase: ST1E_0560.
  CMP => Cytidine. CMP + H2O <=> Cytidine + Orthophosphate (R00511, EC 3.1.3.5). Catalysed by 5'/3'-nucleotidase: ST1E_0560.
  CMP <=> CDP. ATP + CMP <=> ADP + CDP (R00512, EC 2.7.4.25). Catalysed by CMP/dCMP kinase: ST1E_0767.
  dUMP => dUDP. ATP + dUMP <=> ADP + dUDP (R02098, EC 2.7.4.9). Catalysed by dTMP kinase: ST1E_0657.
  dUMP => Deoxyuridine. dUMP + H2O <=> Deoxyuridine + Orthophosphate (R02102, EC 3.1.3.5). Catalysed by 5'/3'-nucleotidase: ST1E_0560.
  dCMP => Deoxycytidine. dCMP + H2O <=> Deoxycytidine + Orthophosphate (R01664, EC 3.1.3.5). Catalysed by 5'/3'-nucleotidase: ST1E_0560.
  dCMP <=> dCDP. ATP + dCMP <=> ADP + dCDP (R01665, EC 2.7.4.25). Catalysed by CMP/dCMP kinase: ST1E_0767.
  dCTP => dUTP. dCTP + H2O <=> dUTP + Ammonia (R02325, EC 3.5.4.13). Catalysed by dCTP deaminase: ST1E_0339.
  dTMP => Thymidine. dTMP + H2O <=> Thymidine + Orthophosphate (R01569, EC 3.1.3.5). Catalysed by 5'/3'-nucleotidase: ST1E_0560.
  Xanthosine 5'-phosphate => Xanthosine. Xanthosine 5'-phosphate + H2O <=> Xanthosine + Orthophosphate (R02719, EC 3.1.3.5). Catalysed by 5'/3'-nucleotidase: ST1E_0560.
  XTP => Xanthosine 5'-phosphate. XTP + H2O <=> Xanthosine 5'-phosphate + Diphosphate (R02720, EC 3.6.1.66). Catalysed by XTP/dITP diphosphohydrolase: ST1E_0675.
  dIDP <=> dITP. ATP + dIDP <=> ADP + dITP (R03530, EC 2.7.4.6). Catalysed by nucleoside-diphosphate kinase: ST1E_0734.
  dITP => 2'-Deoxyinosine 5'-phosphate. dITP + H2O <=> 2'-Deoxyinosine 5'-phosphate + Diphosphate (R03531, EC 3.6.1.66). Catalysed by XTP/dITP diphosphohydrolase: ST1E_0675.
  2'-Deoxyinosine 5'-phosphate => Deoxyinosine. 2'-Deoxyinosine 5'-phosphate + H2O <=> Deoxyinosine + Orthophosphate (R12958, EC 3.1.3.5). Catalysed by 5'/3'-nucleotidase: ST1E_0560.
  IDP <=> ITP. ATP + IDP <=> ADP + ITP (R00722, EC 2.7.4.6). Catalysed by nucleoside-diphosphate kinase: ST1E_0734.
  dAMP <=> dADP. ATP + dAMP <=> ADP + dADP (R01547, EC 2.7.4.3). Catalysed by adenylate kinase: ST1E_0585.
  dAMP => Deoxyadenosine. dAMP + H2O <=> Deoxyadenosine + Orthophosphate (R02088, EC 3.1.3.5). Catalysed by 5'/3'-nucleotidase: ST1E_0560.

This pathway is Nucleotide metabolism - Candidatus Kinetoplastidibacterium galati.
KEGG pathway kga01232
Class: Pathway map

[Modules complete in this genome]
  Adenine ribonucleotide biosynthesis, IMP => ADP,ATP (M00049)
  Guanine ribonucleotide biosynthesis, IMP => GDP,GTP (M00050)
  Pyrimidine ribonucleotide biosynthesis, UMP => UDP/UTP,CDP/CTP (M00052)
  Deoxyribonucleotide biosynthesis, ADP/GDP/CDP/UDP => dATP/dGTP/dCTP/dUTP (M00053)
  Pyrimidine deoxyribonucleotide biosynthesis, UDP => dTTP (M00938)
